# Cardiolipin Biosynthesis CL(20:3(11Z,14Z,17Z)/18:4(6Z,9Z,12Z,15Z)/22:5(7Z,10Z,13Z,16Z,19Z)/22:5(7Z,10Z,13Z,16Z,19Z)) (SMP0326509)

Organism: Mus musculus
Category: Metabolite Pathway / Metabolic

## Description
Cardiolipin (CL) is an important component of the inner mitochondrial membrane where it constitutes about 20% of the total lipid composition. It is essential for the optimal function of numerous enzymes that are involved in mitochondrial energy metabolism (Wikipedia). Cardiolipin biosynthesis occurs mainly in the mitochondria, but there also exists an alternative synthesis route for CDP-diacylglycerol that takes place in the endoplasmic reticulum. This second route may supplement this pathway. All membrane-localized enzymes are coloured dark green in the image. First, dihydroxyacetone phosphate (or glycerone phosphate) from glycolysis is used by the cytosolic enzyme glycerol-3-phosphate dehydrogenase [NAD(+)] to synthesize sn-glycerol 3-phosphate. Second, the mitochondrial outer membrane enzyme glycerol-3-phosphate acyltransferase esterifies an acyl-group to the sn-1 position of sn-glycerol 3-phosphate to form 1-acyl-sn-glycerol 3-phosphate (lysophosphatidic acid or LPA). Third, the enzyme 1-acyl-sn-glycerol-3-phosphate acyltransferase converts LPA into phosphatidic acid (PA or 1,2-diacyl-sn-glycerol 3-phosphate) by esterifying an acyl-group to the sn-2 position of the glycerol backbone. PA is then transferred to the inner mitochondrial membrane to continue cardiolipin synthesis. Fourth, magnesium-dependent phosphatidate cytidylyltransferase catalyzes the conversion of PA into CDP-diacylglycerol. Fifth, CDP-diacylglycerol--glycerol-3-phosphate 3-phosphatidyltransferase synthesizes phosphatidylglycerophosphate (PGP). Sixth, phosphatidylglycerophosphatase and protein-tyrosine phosphatase dephosphorylates PGP to form phosphatidylglycerol (PG). Last, cardiolipin synthase catalyzes the synthesis of cardiolipin by transferring a phosphatidyl group from a second CDP-diacylglycerol to PG. It requires a divalent metal cation cofactor.

## Proteins
Glycerol-3-phosphate dehydrogenase [NAD(+)], cytoplasmic (Gpd1, P13707); Glycerol-3-phosphate dehydrogenase [NAD(+)], cytoplasmic (Gpd1, Q5DTS5); 1-Acyl-sn-glycerol-3-phosphate acyltransferase epsilon (Agpat5, Q9D1E8); 1-acyl-sn-glycerol-3-phosphate acyltransferase epsilon (Agpat5, Q8CGN6); Phosphatidate cytidylyltransferase 2 (Cds2, Q99L43); Phosphatidate cytidylyltransferase 2 (Cds2, Q6NSU1); CDP-diacylglycerol--glycerol-3-phosphate 3-phosphatidyltransferase, mitochondrial (Pgs1, Q8BHF7); CDP-diacylglycerol--glycerol-3-phosphate 3-phosphatidyltransferase, mitochondrial (Pgs1, Q8R4R7); Phosphatidylglycerophosphatase and protein-tyrosine phosphatase 1 (Ptpmt1, Q66GT5); Phosphatidylglycerophosphatase and protein-tyrosine phosphatase 1 (Ptpmt1, Q9D622); Glycerol-3-phosphate acyltransferase; Cardiolipin synthase

## Genes in the diagram
Gpam, Crls1

## Metabolites
CDP-DG(22:5(7Z,10Z,13Z,16Z,19Z)/22:5(7Z,10Z,13Z,16Z,19Z)); Coenzyme A; Cytidine monophosphate; Cytidine triphosphate; Dihydroxyacetone phosphate; Eicosatrienoyl-CoA; Glycerol 3-phosphate; Hydrogen Ion; NAD; NADH; PG(16:0/16:0); Phosphate; Pyrophosphate; Stearidonoyl-CoA; Water

## Reactions among these elements
1. Dihydroxyacetone phosphate + NADH => Glycerol 3-phosphate + NAD; catalysed by Glycerol-3-phosphate dehydrogenase [NAD(+)], cytoplasmic (Gpd1)

## References
PMID 3027100, PMID 3755721, PMID 3015943, PMID 1721057, PMID 16682971, PMID 16141072